MD2_refined (SystemsBioinformatics/pub-data): Pyruvate Metabolism
Organism: Lactiplantibacillus plantarum WCFS1
5 reactions and 6 genes.

1. D-lactate dehydrogenase (LDH_D), EC 1.1.1.28
   D-Lactate + NAD+ <=> H+ + NADH + Pyruvate  (cytosol)
   Genes: lp_2057

2. Pyruvate formate lyase (PFL), EC 2.3.1.54
   CoA + Pyruvate <=> Acetyl-CoA + Formate  (cytosol)
   Genes: lp_3313 and lp_3314

3. 2-Oxobutanoate formate lyase (OBTFL), EC 2.3.1.-, 2.3.1.54
   2-Oxobutanoate + CoA => Formate + Propanoyl-CoA  (cytosol)
   Genes: lp_2598 or lp_2596

4. L-Lactate dehydrogenase (menaquinone) (L_LACD3), EC 1.1.2.3
   L-Lactate + Menaquinone 8 => Menaquinol 8 + Pyruvate  (cytosol)
   Genes: lp_3586

5. L-Lactate dehydrogenase (ubiquinone) (L_LACD2), EC 1.1.2.3
   L-Lactate + Ubiquinone-8 => Pyruvate + Ubiquinol-8  (cytosol)
   Genes: lp_3586